Cardiolipin Biosynthesis CL(a-13:0/a-25:0/i-20:0/i-20:0) (SMP0045200, PW046104)

Organism: Homo sapiens
Category: Disease

Description
Cardiolipin (CL) is an important component of the inner mitochondrial membrane where it constitutes about 20% of the total lipid composition. It is essential for the optimal function of numerous enzymes that are involved in mitochondrial energy metabolism. (Wikipedia) Cardiolipin biosynthesis occurs mainly in the mitochondria, but there also exists an alternative synthesis route for CDP-diacylglycerol that takes place in the endoplasmic reticulum. This second route may supplement this pathway. All membrane-localized enzymes are coloured dark green in the image. First, dihydroxyacetone phosphate (or glycerone phosphate) from glycolysis is used by the cytosolic enzyme glycerol-3-phosphate dehydrogenase [NAD(+)] to synthesize sn-glycerol 3-phosphate. Second, the mitochondrial outer membrane enzyme glycerol-3-phosphate acyltransferase esterifies an acyl-group to the sn-1 position of sn-glycerol 3-phosphate to form 1-acyl-sn-glycerol 3-phosphate (lysophosphatidic acid or LPA). Third, the enzyme 1-acyl-sn-glycerol-3-phosphate acyltransferase converts LPA into phosphatidic acid (PA or 1,2-diacyl-sn-glycerol 3-phosphate) by esterifying an acyl-group to the sn-2 position of the glycerol backbone. PA is then transferred to the inner mitochondrial membrane to continue cardiolipin synthesis. Fourth, magnesium-dependent phosphatidate cytidylyltransferase catalyzes the conversion of PA into CDP-diacylglycerol. Fifth, CDP-diacylglycerol--glycerol-3-phosphate 3-phosphatidyltransferase synthesizes phosphatidylglycerophosphate (PGP). Sixth, phosphatidylglycerophosphatase and protein-tyrosine phosphatase dephosphorylates PGP to form phosphatidylglycerol (PG). Last, cardiolipin synthase catalyzes the synthesis of cardiolipin by transferring a phosphatidyl group from a second CDP-diacylglycerol to PG. It requires a divalent metal cation cofactor. Newly synthesized cardiolipins undergo remodeling, a process carried out by the enzyme tafazzin. A mutated tafazzin gene disrupts this post-synthetic remodeling and causes Barth syndrome (BTHS), an X-linked human disease (PMID: 16973164). BTHS patients seem to lack acyl specificity and consequently, many potential cardiolipin species can exist (PMID: 16226238).

Reactions
1. NADH + Dihydroxyacetone phosphate + Hydrogen Ion => NAD + Glycerol 3-phosphate; enzyme: Glycerol-3-phosphate dehydrogenase [NAD(+)], cytoplasmic (GPD1)
2. Anteisotridecanoyl-CoA + Glycerol 3-phosphate => Coenzyme A + LPA(a-13:0/0:0); enzyme: Glycerol-3-phosphate acyltransferase 1, mitochondrial (GPAM)
3. Anteisopentacosanoyl-CoA + LPA(a-13:0/0:0) => Coenzyme A + PA(a-13:0/a-25:0); enzyme: 1-acyl-sn-glycerol-3-phosphate acyltransferase epsilon (AGPAT5)
4. Cytidine triphosphate + PA(a-13:0/a-25:0) => CDP-DG(a-13:0/a-25:0) + Pyrophosphate; enzyme: Phosphatidate cytidylyltransferase 2 (CDS2); EC 2.7.7.41
5. CDP-DG(a-13:0/a-25:0) + Glycerol 3-phosphate => PGP(a-13:0/a-25:0) + Cytidine monophosphate; enzyme: CDP-diacylglycerol--glycerol-3-phosphate 3-phosphatidyltransferase, mitochondrial (PGS1); EC 2.7.8.5
6. PGP(a-13:0/a-25:0) + Water => PG(a-13:0/a-25:0) + Phosphate; enzyme: Phosphatidylglycerophosphatase and protein-tyrosine phosphatase 1 (PTPMT1)
7. PG(a-13:0/a-25:0) + CDP-DG(i-20:0/i-20:0) => Cytidine monophosphate + CL(a-13:0/a-25:0/i-20:0/i-20:0); enzyme: Cardiolipin synthase (CRLS1)

Linked pathways
Glycolysis via Dihydroxyacetone phosphate

Proteins
Phosphatidate cytidylyltransferase 2 (CDS2, O95674); Cardiolipin synthase (CRLS1, Q9UJA2); CDP-diacylglycerol--glycerol-3-phosphate 3-phosphatidyltransferase, mitochondrial (PGS1, Q32NB8); Glycerol-3-phosphate acyltransferase 1, mitochondrial (GPAM, Q9HCL2); Glycerol-3-phosphate dehydrogenase [NAD(+)], cytoplasmic (GPD1, P21695); Phosphatidylglycerophosphatase and protein-tyrosine phosphatase 1 (PTPMT1, Q8WUK0); 1-acyl-sn-glycerol-3-phosphate acyltransferase epsilon (AGPAT5, Q9NUQ2)

Metabolites
Anteisopentacosanoyl-CoA; Anteisotridecanoyl-CoA; CDP-DG(a-13:0/a-25:0); CDP-DG(i-20:0/i-20:0); CL(a-13:0/a-25:0/i-20:0/i-20:0); Coenzyme A; Cytidine monophosphate; Cytidine triphosphate; Dihydroxyacetone phosphate; Glycerol 3-phosphate; Hydrogen Ion; LPA(a-13:0/0:0); NAD; NADH; PA(a-13:0/a-25:0); PG(a-13:0/a-25:0); PGP(a-13:0/a-25:0); Phosphate; Pyrophosphate; Water

References
PMID 16678169, PMID 21173190, PMID 22409430, PMID 18238778, PMID 16460752, PMID 24549054, PMID 7772607, PMID 14702039, PMID 17974005